Phenylalanine, tyrosine and tryptophan biosynthesis in an organism or community that the file does not name
Subsystem of RU47_model (JuanJ092/RU47-modelos), a genome-scale metabolic model of an organism or community that the file does not name. It holds 6 reactions and 6 genes.
The model file names no subsystems; reactions are grouped by the subsystem or pathway that their identifiers have in BiGG, VMH, KEGG or MetaCyc, so a group may be only a fragment of its pathway.

1. Anthranilate synthase 2 (ANS2), EC 4.1.3.27
   Chorismate + Ammonium => Anthranilate + H2O + H+ + Pyruvate  (cytosol)
   Genes: WP_007906885.1 and WP_090451734.1

2. Prephenate transaminase (AROAT)
   L-Glutamate + H+ + Prephenate <=> L-Arogenate + 2-Oxoglutarate  (cytosol)
   Genes: WP_057715589.1

3. L-Arogenate hydro-lyase (AROH), EC 4.2.1.51, 4.2.1.91
   L-Arogenate => CO2 + H2O + L-Phenylalanine  (cytosol)
   Genes: WP_007939916.1

4. Phenylalanine racemase (PHER)
   L-Phenylalanine <=> D-phenylalanine + 2 H+  (cytosol)

5. Quinate dehydrogenase  pyrroloquinoline quinone (QUIDH), EC 1.1.5.8, 1.1.99.25
   Pyrroloquinoline-quinone + Quinate <=> 3-Dehydroquinate + Reduced pyrroloquinoline-quinone  (cytosol)
   Genes: WP_090451762.1

6. Quinate dehydrogenase  NADP (QUIDHy)
   NADP+ + Quinate <=> 3-Dehydroquinate + H+ + NADPH  (cytosol)
   Genes: WP_057716559.1